Folate Metabolism in an organism or community that the file does not name
Subsystem of mutant_pgi (IdunBurgos/SteadierCom-Case-Studies), a genome-scale metabolic model of an organism or community that the file does not name. It holds 9 reactions and 10 genes.
The model file names no subsystems; reactions are grouped by the subsystem or pathway that their identifiers have in BiGG, VMH, KEGG or MetaCyc, so a group may be only a fragment of its pathway.

1. Glycolaldehyde dehydrogenase (GCALDD), EC 1.2.1.21
   Glycolaldehyde + H2O + NAD+ => Glycolate + 2 H+ + NADH  (cytosol)
   Genes: aldA

2. Formyltetrahydrofolate deformylase (FTHFD), EC 3.5.1.10
   10-Formyltetrahydrofolate + H2O => Formate + H+ + 5,6,7,8-Tetrahydrofolate  (cytosol)
   Genes: purU

3. Formate-tetrahydrofolate ligase (FTHFLi), EC 6.3.4.3
   ATP + Formate + 5,6,7,8-Tetrahydrofolate => 10-Formyltetrahydrofolate + ADP + Phosphate  (cytosol)

4. Methenyltetrahydrofolate cyclohydrolase (MTHFC), EC 3.5.4.9, 1.5.1.15
   H2O + 5,10-Methenyltetrahydrofolate <=> 10-Formyltetrahydrofolate + H+  (cytosol)
   Genes: folD

5. Glycine Cleavage System (GLYCL), EC 1.4.4.2, 1.8.1.4, 2.1.2.10
   Glycine + NAD+ + 5,6,7,8-Tetrahydrofolate => CO2 + 5,10-Methylenetetrahydrofolate + NADH + Ammonium  (cytosol)
   Genes: gcvH and gcvP and lpd and gcvT

6. Methylenetetrahydrofolate dehydrogenase (NADP) (MTHFD), EC 1.5.1.5
   5,10-Methylenetetrahydrofolate + NADP+ <=> 5,10-Methenyltetrahydrofolate + NADPH  (cytosol)
   Genes: folD

7. Tetrahydrofolate aminomethyltransferase (THFAT), EC 2.1.2.10
   H2O + 5,10-Methenyltetrahydrofolate => 5-Formyltetrahydrofolate + H+  (cytosol)
   Genes: glyA

8. Aminomethyltransferase (FOMETRi), EC 2.1.2.10
   5-Formyltetrahydrofolate + H+ => H2O + 5,10-Methenyltetrahydrofolate  (cytosol)
   Genes: fau

9. 5,10-methylenetetrahydrofolate reductase (NADH) (MTHFR2), EC 1.5.1.20
   2 H+ + 5,10-Methylenetetrahydrofolate + NADH => 5-Methyltetrahydrofolate + NAD+  (cytosol)
   Genes: metF